One subsystem of Lactobacillus plantarum strain 1 (Tjmoutinho/Lactobacillus), a genome-scale metabolic model of Lactiplantibacillus plantarum: 3 reactions and 2 genes.
The model file names no subsystems; reactions are grouped by the subsystem or pathway that their identifiers have in BiGG, VMH, KEGG or MetaCyc, so a group may be only a fragment of its pathway.

1. L-3-Aminobutyryl-CoA ammonia-lyase, EC 4.3.1.14
   L-3-Aminobutyryl-CoA <=> NH3 + H+ + Crotonyl-CoA  (cytosol)
   Genes: 1590_._271_._peg_._2524

2. 6-Amino-2-oxohexanoate cyclation
   2-Oxo-6-aminocaproate => H2O + H+ + delta1-Piperideine-2-carboxylate  (cytosol)

3. N2-(D-1-carboxylethyl)-L-lysine:NADP+ oxidoreductase (L-lysine-forming), EC 1.5.1.16
   H2O + NADP + Lysopine <=> NADPH + Pyruvate + L-Lysine + H+  (cytosol)
   Genes: 1590_._271_._peg_._569

Subsystem: Lysine degradation